A KEGG organism pathway
Organism: Burkholderia cepacia GG4 (Prokaryotes > Bacteria > Betaproteobacteria > Burkholderia) (part 1 of 10)
Projected from a reference pathway through KEGG orthologs, so not all of it need apply to this organism.

## Reaction sequence 1
1. Acetyl-[acyl-carrier protein] + Malonyl-[acyl-carrier protein] <=> Acetoacetyl-[acp]. Acetyl-[acyl-carrier protein] + Malonyl-[acyl-carrier protein] <=> Acetoacetyl-[acp] + CO2 + Acyl-carrier protein (R04355, EC 2.3.1.179, 2.3.1.41). Catalysed by 3-oxoacyl-[acyl-carrier-protein] synthase I: GEM_0675; 3-oxoacyl-[acyl-carrier-protein] synthase II: GEM_2394.
2. Acetoacetyl-[acp] <=> (3R)-3-Hydroxybutanoyl-[acyl-carrier protein]. (3R)-3-Hydroxybutanoyl-[acyl-carrier protein] + NADP+ <=> Acetoacetyl-[acp] + NADPH + H+ (R04533, EC 1.1.1.100). Catalysed by 3-oxoacyl-[acyl-carrier protein] reductase: GEM_0683, GEM_1011, GEM_1118, GEM_2012, GEM_2396, GEM_3660, GEM_4091, GEM_4103, GEM_4971, GEM_5772.
3. (3R)-3-Hydroxybutanoyl-[acyl-carrier protein] <=> But-2-enoyl-[acyl-carrier protein]. (3R)-3-Hydroxybutanoyl-[acyl-carrier protein] <=> But-2-enoyl-[acyl-carrier protein] + H2O (R04428, EC 4.2.1.59). Catalysed by 3-hydroxyacyl-[acyl-carrier-protein] dehydratase: GEM_1432.
4. But-2-enoyl-[acyl-carrier protein] <=> Butyryl-[acp]. Butyryl-[acp] + NAD+ <=> But-2-enoyl-[acyl-carrier protein] + NADH + H+ (R04429, EC 1.3.1.9). Catalysed by enoyl-[acyl-carrier protein] reductase / trans-2-enoyl-CoA reductase (NAD+): GEM_5745.
5. Butyryl-[acp] + Malonyl-[acyl-carrier protein] <=> 3-Oxohexanoyl-[acp]. Butyryl-[acp] + Malonyl-[acyl-carrier protein] <=> 3-Oxohexanoyl-[acp] + CO2 + Acyl-carrier protein (R04952, EC 2.3.1.179, 2.3.1.41). Catalysed by 3-oxoacyl-[acyl-carrier-protein] synthase I: GEM_0675; 3-oxoacyl-[acyl-carrier-protein] synthase II: GEM_2394.
6. 3-Oxohexanoyl-[acp] <=> (3R)-3-Hydroxyhexanoyl-[acyl-carrier protein]. (3R)-3-Hydroxyhexanoyl-[acyl-carrier protein] + NADP+ <=> 3-Oxohexanoyl-[acp] + NADPH + H+ (R04953, EC 1.1.1.100). Catalysed by 3-oxoacyl-[acyl-carrier protein] reductase: GEM_0683, GEM_1011, GEM_1118, GEM_2012, GEM_2396, GEM_3660, GEM_4091, GEM_4103, GEM_4971, GEM_5772.
7. (3R)-3-Hydroxyhexanoyl-[acyl-carrier protein] <=> trans-Hex-2-enoyl-[acp]. (3R)-3-Hydroxyhexanoyl-[acyl-carrier protein] <=> trans-Hex-2-enoyl-[acp] + H2O (R04954, EC 4.2.1.59). Catalysed by 3-hydroxyacyl-[acyl-carrier-protein] dehydratase: GEM_1432.
8. trans-Hex-2-enoyl-[acp] <=> Hexanoyl-[acp]. Hexanoyl-[acp] + NAD+ <=> trans-Hex-2-enoyl-[acp] + NADH + H+ (R04955, EC 1.3.1.9). Catalysed by enoyl-[acyl-carrier protein] reductase / trans-2-enoyl-CoA reductase (NAD+): GEM_5745.
9. Hexanoyl-[acp] + Malonyl-[acyl-carrier protein] <=> 3-Oxooctanoyl-[acp]. Hexanoyl-[acp] + Malonyl-[acyl-carrier protein] <=> 3-Oxooctanoyl-[acp] + CO2 + Acyl-carrier protein (R04957, EC 2.3.1.179, 2.3.1.41). Catalysed by 3-oxoacyl-[acyl-carrier-protein] synthase I: GEM_0675; 3-oxoacyl-[acyl-carrier-protein] synthase II: GEM_2394.
10. 3-Oxooctanoyl-[acp] <=> (3R)-3-Hydroxyoctanoyl-[acyl-carrier protein]. (3R)-3-Hydroxyoctanoyl-[acyl-carrier protein] + NADP+ <=> 3-Oxooctanoyl-[acp] + NADPH + H+ (R04536, EC 1.1.1.100). Catalysed by 3-oxoacyl-[acyl-carrier protein] reductase: GEM_0683, GEM_1011, GEM_1118, GEM_2012, GEM_2396, GEM_3660, GEM_4091, GEM_4103, GEM_4971, GEM_5772.
11. (3R)-3-Hydroxyoctanoyl-[acyl-carrier protein] <=> trans-Oct-2-enoyl-[acp]. (3R)-3-Hydroxyoctanoyl-[acyl-carrier protein] <=> trans-Oct-2-enoyl-[acp] + H2O (R04537, EC 4.2.1.59). Catalysed by 3-hydroxyacyl-[acyl-carrier-protein] dehydratase: GEM_1432.
12. trans-Oct-2-enoyl-[acp] <=> Octanoyl-[acp]. Octanoyl-[acp] + NAD+ <=> trans-Oct-2-enoyl-[acp] + NADH + H+ (R04958, EC 1.3.1.9). Catalysed by enoyl-[acyl-carrier protein] reductase / trans-2-enoyl-CoA reductase (NAD+): GEM_5745.
13. Octanoyl-[acp] + Malonyl-[acyl-carrier protein] <=> 3-Oxodecanoyl-[acp]. Octanoyl-[acp] + Malonyl-[acyl-carrier protein] <=> 3-Oxodecanoyl-[acp] + CO2 + Acyl-carrier protein (R04960, EC 2.3.1.179, 2.3.1.41). Catalysed by 3-oxoacyl-[acyl-carrier-protein] synthase I: GEM_0675; 3-oxoacyl-[acyl-carrier-protein] synthase II: GEM_2394.
14. 3-Oxodecanoyl-[acp] <=> (3R)-3-Hydroxydecanoyl-[acyl-carrier protein]. (3R)-3-Hydroxydecanoyl-[acyl-carrier protein] + NADP+ <=> 3-Oxodecanoyl-[acp] + NADPH (R04534, EC 1.1.1.100). Catalysed by 3-oxoacyl-[acyl-carrier protein] reductase: GEM_0683, GEM_1011, GEM_1118, GEM_2012, GEM_2396, GEM_3660, GEM_4091, GEM_4103, GEM_4971, GEM_5772.
15. (3R)-3-Hydroxydecanoyl-[acyl-carrier protein] <=> trans-Dec-2-enoyl-[acp]. (3R)-3-Hydroxydecanoyl-[acyl-carrier protein] <=> trans-Dec-2-enoyl-[acp] + H2O (R04535, EC 4.2.1.59). Catalysed by 3-hydroxyacyl-[acyl-carrier-protein] dehydratase: GEM_1432.
16. trans-Dec-2-enoyl-[acp] <=> Decanoyl-[acp]. Decanoyl-[acp] + NAD+ <=> trans-Dec-2-enoyl-[acp] + NADH + H+ (R04961, EC 1.3.1.9). Catalysed by enoyl-[acyl-carrier protein] reductase / trans-2-enoyl-CoA reductase (NAD+): GEM_5745.
17. Decanoyl-[acp] + Malonyl-[acyl-carrier protein] <=> 3-Oxododecanoyl-[acp]. Decanoyl-[acp] + Malonyl-[acyl-carrier protein] <=> 3-Oxododecanoyl-[acp] + CO2 + Acyl-carrier protein (R04963, EC 2.3.1.179, 2.3.1.41). Catalysed by 3-oxoacyl-[acyl-carrier-protein] synthase I: GEM_0675; 3-oxoacyl-[acyl-carrier-protein] synthase II: GEM_2394.
18. 3-Oxododecanoyl-[acp] <=> (3R)-3-Hydroxydodecanoyl-[acyl-carrier protein]. (3R)-3-Hydroxydodecanoyl-[acyl-carrier protein] + NADP+ <=> 3-Oxododecanoyl-[acp] + NADPH + H+ (R04964, EC 1.1.1.100). Catalysed by 3-oxoacyl-[acyl-carrier protein] reductase: GEM_0683, GEM_1011, GEM_1118, GEM_2012, GEM_2396, GEM_3660, GEM_4091, GEM_4103, GEM_4971, GEM_5772.
19. (3R)-3-Hydroxydodecanoyl-[acyl-carrier protein] <=> trans-Dodec-2-enoyl-[acp]. (3R)-3-Hydroxydodecanoyl-[acyl-carrier protein] <=> trans-Dodec-2-enoyl-[acp] + H2O (R04965, EC 4.2.1.59). Catalysed by 3-hydroxyacyl-[acyl-carrier-protein] dehydratase: GEM_1432.
20. trans-Dodec-2-enoyl-[acp] <=> Dodecanoyl-[acyl-carrier protein]. Dodecanoyl-[acyl-carrier protein] + NAD+ <=> trans-Dodec-2-enoyl-[acp] + NADH + H+ (R04724, EC 1.3.1.9). Catalysed by enoyl-[acyl-carrier protein] reductase / trans-2-enoyl-CoA reductase (NAD+): GEM_5745.
21. Dodecanoyl-[acyl-carrier protein] + Malonyl-[acyl-carrier protein] <=> 3-Oxotetradecanoyl-[acp]. Dodecanoyl-[acyl-carrier protein] + Malonyl-[acyl-carrier protein] <=> 3-Oxotetradecanoyl-[acp] + CO2 + Acyl-carrier protein (R04726, EC 2.3.1.179, 2.3.1.41). Catalysed by 3-oxoacyl-[acyl-carrier-protein] synthase I: GEM_0675; 3-oxoacyl-[acyl-carrier-protein] synthase II: GEM_2394.
22. 3-Oxotetradecanoyl-[acp] <=> (3R)-3-Hydroxytetradecanoyl-[acyl-carrier protein]. (3R)-3-Hydroxytetradecanoyl-[acyl-carrier protein] + NADP+ <=> 3-Oxotetradecanoyl-[acp] + NADPH + H+ (R04566, EC 1.1.1.100). Catalysed by 3-oxoacyl-[acyl-carrier protein] reductase: GEM_0683, GEM_1011, GEM_1118, GEM_2012, GEM_2396, GEM_3660, GEM_4091, GEM_4103, GEM_4971, GEM_5772.
23. (3R)-3-Hydroxytetradecanoyl-[acyl-carrier protein] <=> trans-Tetradec-2-enoyl-[acp]. (3R)-3-Hydroxytetradecanoyl-[acyl-carrier protein] <=> trans-Tetradec-2-enoyl-[acp] + H2O (R04568, EC 4.2.1.59). Catalysed by 3-hydroxyacyl-[acyl-carrier-protein] dehydratase: GEM_1432.
24. trans-Tetradec-2-enoyl-[acp] <=> Tetradecanoyl-[acp]. Tetradecanoyl-[acp] + NAD+ <=> trans-Tetradec-2-enoyl-[acp] + NADH + H+ (R04966, EC 1.3.1.9). Catalysed by enoyl-[acyl-carrier protein] reductase / trans-2-enoyl-CoA reductase (NAD+): GEM_5745.
25. Tetradecanoyl-[acp] + Malonyl-[acyl-carrier protein] <=> 3-Oxohexadecanoyl-[acp]. Tetradecanoyl-[acp] + Malonyl-[acyl-carrier protein] <=> 3-Oxohexadecanoyl-[acp] + CO2 + Acyl-carrier protein (R04968, EC 2.3.1.179, 2.3.1.41). Catalysed by 3-oxoacyl-[acyl-carrier-protein] synthase I: GEM_0675; 3-oxoacyl-[acyl-carrier-protein] synthase II: GEM_2394.
26. 3-Oxohexadecanoyl-[acp] <=> (3R)-3-Hydroxypalmitoyl-[acyl-carrier protein]. (3R)-3-Hydroxypalmitoyl-[acyl-carrier protein] + NADP+ <=> 3-Oxohexadecanoyl-[acp] + NADPH + H+ (R04543, EC 1.1.1.100). Catalysed by 3-oxoacyl-[acyl-carrier protein] reductase: GEM_0683, GEM_1011, GEM_1118, GEM_2012, GEM_2396, GEM_3660, GEM_4091, GEM_4103, GEM_4971, GEM_5772.
27. (3R)-3-Hydroxypalmitoyl-[acyl-carrier protein] <=> trans-Hexadec-2-enoyl-[acp]. (3R)-3-Hydroxypalmitoyl-[acyl-carrier protein] <=> trans-Hexadec-2-enoyl-[acp] + H2O (R04544, EC 4.2.1.59). Catalysed by 3-hydroxyacyl-[acyl-carrier-protein] dehydratase: GEM_1432.
28. trans-Hexadec-2-enoyl-[acp] <=> Hexadecanoyl-[acp]. Hexadecanoyl-[acp] + NAD+ <=> trans-Hexadec-2-enoyl-[acp] + NADH + H+ (R04969, EC 1.3.1.9). Catalysed by enoyl-[acyl-carrier protein] reductase / trans-2-enoyl-CoA reductase (NAD+): GEM_5745.

## Reaction sequence 2
1. Palmitoyl-CoA <=> trans-Hexadec-2-enoyl-CoA. Palmitoyl-CoA + FAD <=> trans-Hexadec-2-enoyl-CoA + FADH2 (R01279, EC 1.3.8.7, 1.3.8.8). Catalysed by acyl-CoA dehydrogenase: GEM_1747, GEM_4407, GEM_4564, GEM_4689, GEM_5443; long-chain-acyl-CoA dehydrogenase: GEM_4686.
2. trans-Hexadec-2-enoyl-CoA <=> (S)-3-Hydroxyhexadecanoyl-CoA. (S)-3-Hydroxyhexadecanoyl-CoA <=> trans-Hexadec-2-enoyl-CoA + H2O (R04738, EC 4.2.1.17). Catalysed by enoyl-CoA hydratase: GEM_2980; 3-hydroxyacyl-CoA dehydrogenase / enoyl-CoA hydratase / 3-hydroxybutyryl-CoA epimerase / enoyl-CoA isomerase: GEM_4690.
3. (S)-3-Hydroxyhexadecanoyl-CoA <=> 3-Oxopalmitoyl-CoA. (S)-3-Hydroxyhexadecanoyl-CoA + NAD+ <=> 3-Oxopalmitoyl-CoA + NADH + H+ (R04737, EC 1.1.1.35). Catalysed by 3-hydroxyacyl-CoA dehydrogenase / enoyl-CoA hydratase / 3-hydroxybutyryl-CoA epimerase / enoyl-CoA isomerase: GEM_4690; 3-hydroxyacyl-CoA dehydrogenase: GEM_0555, GEM_0721, GEM_1521.
4. 3-Oxopalmitoyl-CoA <=> Tetradecanoyl-CoA + Acetyl-CoA. Tetradecanoyl-CoA + Acetyl-CoA <=> CoA + 3-Oxopalmitoyl-CoA (R03991, EC 2.3.1.16). Catalysed by acetyl-CoA acyltransferase: GEM_1523, GEM_4087, GEM_4093, GEM_4665, GEM_0722.
5. Tetradecanoyl-CoA <=> trans-Tetradec-2-enoyl-CoA. Tetradecanoyl-CoA + FAD <=> trans-Tetradec-2-enoyl-CoA + FADH2 (R03990, EC 1.3.8.7, 1.3.8.8). Catalysed by acyl-CoA dehydrogenase: GEM_1747, GEM_4407, GEM_4564, GEM_4689, GEM_5443; long-chain-acyl-CoA dehydrogenase: GEM_4686.
6. trans-Tetradec-2-enoyl-CoA <=> (S)-3-Hydroxytetradecanoyl-CoA. (S)-3-Hydroxytetradecanoyl-CoA <=> trans-Tetradec-2-enoyl-CoA + H2O (R04740, EC 4.2.1.17). Catalysed by enoyl-CoA hydratase: GEM_2980; 3-hydroxyacyl-CoA dehydrogenase / enoyl-CoA hydratase / 3-hydroxybutyryl-CoA epimerase / enoyl-CoA isomerase: GEM_4690.
7. (S)-3-Hydroxytetradecanoyl-CoA <=> 3-Oxotetradecanoyl-CoA. (S)-3-Hydroxytetradecanoyl-CoA + NAD+ <=> 3-Oxotetradecanoyl-CoA + NADH (R04739, EC 1.1.1.35). Catalysed by 3-hydroxyacyl-CoA dehydrogenase / enoyl-CoA hydratase / 3-hydroxybutyryl-CoA epimerase / enoyl-CoA isomerase: GEM_4690; 3-hydroxyacyl-CoA dehydrogenase: GEM_0555, GEM_0721, GEM_1521.
8. 3-Oxotetradecanoyl-CoA <=> Lauroyl-CoA + Acetyl-CoA. Lauroyl-CoA + Acetyl-CoA <=> CoA + 3-Oxotetradecanoyl-CoA (R03858, EC 2.3.1.16). Catalysed by acetyl-CoA acyltransferase: GEM_1523, GEM_4087, GEM_4093, GEM_4665, GEM_0722.
9. Lauroyl-CoA <=> 2-trans-Dodecenoyl-CoA. Lauroyl-CoA + FAD <=> 2-trans-Dodecenoyl-CoA + FADH2 (R03857, EC 1.3.8.7, 1.3.8.8). Catalysed by acyl-CoA dehydrogenase: GEM_1747, GEM_4407, GEM_4564, GEM_4689, GEM_5443; long-chain-acyl-CoA dehydrogenase: GEM_4686.
10. 2-trans-Dodecenoyl-CoA <=> (S)-3-Hydroxydodecanoyl-CoA. (S)-3-Hydroxydodecanoyl-CoA <=> 2-trans-Dodecenoyl-CoA + H2O (R04170, EC 4.2.1.17). Catalysed by enoyl-CoA hydratase: GEM_2980; 3-hydroxyacyl-CoA dehydrogenase / enoyl-CoA hydratase / 3-hydroxybutyryl-CoA epimerase / enoyl-CoA isomerase: GEM_4690.
11. (S)-3-Hydroxydodecanoyl-CoA <=> 3-Oxododecanoyl-CoA. (S)-3-Hydroxydodecanoyl-CoA + NAD+ <=> 3-Oxododecanoyl-CoA + NADH + H+ (R04741, EC 1.1.1.35). Catalysed by 3-hydroxyacyl-CoA dehydrogenase / enoyl-CoA hydratase / 3-hydroxybutyryl-CoA epimerase / enoyl-CoA isomerase: GEM_4690; 3-hydroxyacyl-CoA dehydrogenase: GEM_0555, GEM_0721, GEM_1521.
12. 3-Oxododecanoyl-CoA <=> Decanoyl-CoA + Acetyl-CoA. Decanoyl-CoA + Acetyl-CoA <=> CoA + 3-Oxododecanoyl-CoA (R04742, EC 2.3.1.16). Catalysed by acetyl-CoA acyltransferase: GEM_1523, GEM_4087, GEM_4093, GEM_4665, GEM_0722.
13. Decanoyl-CoA <=> trans-Dec-2-enoyl-CoA. Decanoyl-CoA + FAD <=> trans-Dec-2-enoyl-CoA + FADH2 (R04754, EC 1.3.8.7, 1.3.8.8). Catalysed by acyl-CoA dehydrogenase: GEM_1747, GEM_4407, GEM_4564, GEM_4689, GEM_5443; long-chain-acyl-CoA dehydrogenase: GEM_4686.
14. trans-Dec-2-enoyl-CoA <=> (S)-Hydroxydecanoyl-CoA. (S)-Hydroxydecanoyl-CoA <=> trans-Dec-2-enoyl-CoA + H2O (R04744, EC 4.2.1.17). Catalysed by enoyl-CoA hydratase: GEM_2980; 3-hydroxyacyl-CoA dehydrogenase / enoyl-CoA hydratase / 3-hydroxybutyryl-CoA epimerase / enoyl-CoA isomerase: GEM_4690.
15. (S)-Hydroxydecanoyl-CoA <=> 3-Oxodecanoyl-CoA. (S)-Hydroxydecanoyl-CoA + NAD+ <=> 3-Oxodecanoyl-CoA + NADH + H+ (R04743, EC 1.1.1.35). Catalysed by 3-hydroxyacyl-CoA dehydrogenase: GEM_0555, GEM_0721, GEM_1521.
16. 3-Oxodecanoyl-CoA <=> Octanoyl-CoA + Acetyl-CoA. Octanoyl-CoA + Acetyl-CoA <=> CoA + 3-Oxodecanoyl-CoA (R03778, EC 2.3.1.16). Catalysed by acetyl-CoA acyltransferase: GEM_1523, GEM_4087, GEM_4093, GEM_4665, GEM_0722.
17. Octanoyl-CoA <=> trans-Oct-2-enoyl-CoA. Octanoyl-CoA + FAD <=> trans-Oct-2-enoyl-CoA + FADH2 (R03777, EC 1.3.8.7, 1.3.8.8). Catalysed by acyl-CoA dehydrogenase: GEM_1747, GEM_4407, GEM_4564, GEM_4689, GEM_5443; long-chain-acyl-CoA dehydrogenase: GEM_4686.
18. trans-Oct-2-enoyl-CoA <=> (S)-3-Hydroxyoctanoyl-CoA. (S)-3-Hydroxyoctanoyl-CoA <=> trans-Oct-2-enoyl-CoA + H2O (R04746, EC 4.2.1.17). Catalysed by enoyl-CoA hydratase: GEM_2980; 3-hydroxyacyl-CoA dehydrogenase / enoyl-CoA hydratase / 3-hydroxybutyryl-CoA epimerase / enoyl-CoA isomerase: GEM_4690.
19. (S)-3-Hydroxyoctanoyl-CoA <=> 3-Oxooctanoyl-CoA. (S)-3-Hydroxyoctanoyl-CoA + NAD+ <=> 3-Oxooctanoyl-CoA + NADH + H+ (R04745, EC 1.1.1.35). Catalysed by 3-hydroxyacyl-CoA dehydrogenase / enoyl-CoA hydratase / 3-hydroxybutyryl-CoA epimerase / enoyl-CoA isomerase: GEM_4690; 3-hydroxyacyl-CoA dehydrogenase: GEM_0555, GEM_0721, GEM_1521.
20. 3-Oxooctanoyl-CoA <=> Hexanoyl-CoA + Acetyl-CoA. Hexanoyl-CoA + Acetyl-CoA <=> CoA + 3-Oxooctanoyl-CoA (R04747, EC 2.3.1.16). Catalysed by acetyl-CoA acyltransferase: GEM_1523, GEM_4087, GEM_4093, GEM_4665, GEM_0722.
21. Hexanoyl-CoA <=> trans-Hex-2-enoyl-CoA. Hexanoyl-CoA + FAD <=> trans-Hex-2-enoyl-CoA + FADH2 (R04751, EC 1.3.8.7, 1.3.8.8). Catalysed by acyl-CoA dehydrogenase: GEM_1747, GEM_4407, GEM_4564, GEM_4689, GEM_5443; long-chain-acyl-CoA dehydrogenase: GEM_4686.
22. trans-Hex-2-enoyl-CoA <=> (S)-Hydroxyhexanoyl-CoA. (S)-Hydroxyhexanoyl-CoA <=> trans-Hex-2-enoyl-CoA + H2O (R04749, EC 4.2.1.17). Catalysed by enoyl-CoA hydratase: GEM_2980; 3-hydroxyacyl-CoA dehydrogenase / enoyl-CoA hydratase / 3-hydroxybutyryl-CoA epimerase / enoyl-CoA isomerase: GEM_4690.
23. (S)-Hydroxyhexanoyl-CoA <=> 3-Oxohexanoyl-CoA. (S)-Hydroxyhexanoyl-CoA + NAD+ <=> 3-Oxohexanoyl-CoA + NADH + H+ (R04748, EC 1.1.1.35). Catalysed by 3-hydroxyacyl-CoA dehydrogenase / enoyl-CoA hydratase / 3-hydroxybutyryl-CoA epimerase / enoyl-CoA isomerase: GEM_4690; 3-hydroxyacyl-CoA dehydrogenase: GEM_0555, GEM_0721, GEM_1521.
24. 3-Oxohexanoyl-CoA <=> Butanoyl-CoA + Acetyl-CoA. Acetyl-CoA + Butanoyl-CoA <=> CoA + 3-Oxohexanoyl-CoA (R01177, EC 2.3.1.16, 2.3.1.9). Catalysed by acetyl-CoA C-acetyltransferase: GEM_0669, GEM_1523, GEM_1636, GEM_4087, GEM_4093, GEM_4665; acetyl-CoA acyltransferase: GEM_1523, GEM_4087, GEM_4093, GEM_4665, GEM_0722.
25. Butanoyl-CoA <=> Crotonoyl-CoA. Butanoyl-CoA + FAD <=> FADH2 + Crotonoyl-CoA (R01175, EC 1.3.8.7). Catalysed by acyl-CoA dehydrogenase: GEM_1747, GEM_4407, GEM_4564, GEM_4689, GEM_5443.
26. Crotonoyl-CoA <=> (S)-3-Hydroxybutanoyl-CoA. (S)-3-Hydroxybutanoyl-CoA <=> Crotonoyl-CoA + H2O (R03026, EC 4.2.1.17). Catalysed by enoyl-CoA hydratase: GEM_2980; 3-hydroxyacyl-CoA dehydrogenase / enoyl-CoA hydratase / 3-hydroxybutyryl-CoA epimerase / enoyl-CoA isomerase: GEM_4690.
27. (S)-3-Hydroxybutanoyl-CoA <=> Acetoacetyl-CoA. (S)-3-Hydroxybutanoyl-CoA + NAD+ <=> Acetoacetyl-CoA + NADH + H+ (R01975, EC 1.1.1.35). Catalysed by 3-hydroxyacyl-CoA dehydrogenase / enoyl-CoA hydratase / 3-hydroxybutyryl-CoA epimerase / enoyl-CoA isomerase: GEM_4690; 3-hydroxyacyl-CoA dehydrogenase: GEM_0555, GEM_0721, GEM_1521.
28. Acetoacetyl-CoA <=> Acetyl-CoA. 2 Acetyl-CoA <=> CoA + Acetoacetyl-CoA (R00238, EC 2.3.1.16, 2.3.1.9). Catalysed by acetyl-CoA C-acetyltransferase: GEM_0669, GEM_1523, GEM_1636, GEM_4087, GEM_4093, GEM_4665; acetyl-CoA acyltransferase: GEM_1523, GEM_4087, GEM_4093, GEM_4665, GEM_0722.

## Reaction sequence 3
1. Catechol <=> 2-Hydroxymuconate semialdehyde. Catechol + Oxygen <=> 2-Hydroxymuconate semialdehyde (R00816, EC 1.13.11.2). Catalysed by catechol 2,3-dioxygenase: GEM_5406.
2. 2-Hydroxymuconate semialdehyde <=> 2-Hydroxymuconate. 2-Hydroxymuconate semialdehyde + NAD+ + H2O <=> 2-Hydroxymuconate + NADH + H+ (R02762, EC 1.2.1.85). Catalysed by aminomuconate-semialdehyde/2-hydroxymuconate-6-semialdehyde dehydrogenase: GEM_5404.
3. 2-Hydroxymuconate <=> gamma-Oxalocrotonate (R03966, EC 5.3.2.6). Catalysed by 4-oxalocrotonate tautomerase: GEM_3795, GEM_4653, GEM_4897, GEM_5399, GEM_5805.
4. gamma-Oxalocrotonate <=> 2-Hydroxy-2,4-pentadienoate. gamma-Oxalocrotonate <=> 2-Hydroxy-2,4-pentadienoate + CO2 (R02602, EC 4.1.1.77). Catalysed by 2-oxo-3-hexenedioate decarboxylase: GEM_5400.
Alternative to steps 2-4: 2-Hydroxymuconate semialdehyde <=> 2-Hydroxy-2,4-pentadienoate. 2-Hydroxy-2,4-pentadienoate + Formate <=> 2-Hydroxymuconate semialdehyde + H2O (R02604, EC 3.7.1.9). Catalysed by 2-hydroxymuconate-semialdehyde hydrolase: GEM_5398.
5. 2-Hydroxy-2,4-pentadienoate <=> 4-Hydroxy-2-oxopentanoate. 2-Hydroxy-2,4-pentadienoate + H2O <=> 4-Hydroxy-2-oxopentanoate (R02601, EC 4.2.1.80). Catalysed by 2-oxopent-4-enoate/cis-2-oxohex-4-enoate hydratase: GEM_4111, GEM_5403.
6. 4-Hydroxy-2-oxopentanoate <=> Pyruvate + Acetaldehyde. Acetaldehyde + Pyruvate <=> 4-Hydroxy-2-oxopentanoate (R00750, EC 4.1.3.39). Catalysed by 4-hydroxy-2-oxovalerate/4-hydroxy-2-oxohexanoate aldolase: GEM_4109, GEM_5401.
7. Acetaldehyde <=> Acetyl-CoA. Acetaldehyde + CoA + NAD+ <=> Acetyl-CoA + NADH + H+ (R00228, EC 1.2.1.10). Catalysed by acetaldehyde/propanal dehydrogenase: GEM_4110, GEM_5402.
8. New starting compound: 4-Methylcatechol <=> 2-Hydroxy-5-methyl-cis,cis-muconic semialdehyde. 4-Methylcatechol + Oxygen <=> 2-Hydroxy-5-methyl-cis,cis-muconic semialdehyde (R05295, EC 1.13.11.2). Catalysed by catechol 2,3-dioxygenase: GEM_5406.
9. 2-Hydroxy-5-methyl-cis,cis-muconic semialdehyde <=> 2-Hydroxy-5-methyl-cis,cis-muconate. 2-Hydroxy-5-methyl-cis,cis-muconic semialdehyde + NAD+ + H2O <=> 2-Hydroxy-5-methyl-cis,cis-muconate + NADH + H+ (R05353, EC 1.2.1.85). Catalysed by aminomuconate-semialdehyde/2-hydroxymuconate-6-semialdehyde dehydrogenase: GEM_5404.
10. 2-Hydroxy-5-methyl-cis,cis-muconate <=> 2-Oxo-5-methyl-cis-muconate (R05389, EC 5.3.2.6). Catalysed by 4-oxalocrotonate tautomerase: GEM_3795, GEM_4653, GEM_4897, GEM_5399, GEM_5805.
11. 2-Oxo-5-methyl-cis-muconate <=> 2-Hydroxy-cis-hex-2,4-dienoate. 2-Oxo-5-methyl-cis-muconate <=> 2-Hydroxy-cis-hex-2,4-dienoate + CO2 (R05374, EC 4.1.1.77). Catalysed by 2-oxo-3-hexenedioate decarboxylase: GEM_5400.
Alternative to steps 9-11: 2-Hydroxy-5-methyl-cis,cis-muconic semialdehyde <=> 2-Hydroxy-cis-hex-2,4-dienoate. 2-Hydroxy-5-methyl-cis,cis-muconic semialdehyde + H2O <=> Formate + 2-Hydroxy-cis-hex-2,4-dienoate (R05865, EC 3.7.1.9). Catalysed by 2-hydroxymuconate-semialdehyde hydrolase: GEM_5398.
12. 2-Hydroxy-cis-hex-2,4-dienoate <=> 4-Hydroxy-2-oxohexanoic acid. 2-Hydroxy-cis-hex-2,4-dienoate + H2O <=> 4-Hydroxy-2-oxohexanoic acid (R05864, EC 4.2.1.132). Catalysed by 2-oxopent-4-enoate/cis-2-oxohex-4-enoate hydratase: GEM_4111, GEM_5403.
13. 4-Hydroxy-2-oxohexanoic acid <=> Pyruvate + Propanal. Propanal + Pyruvate <=> 4-Hydroxy-2-oxohexanoic acid (R05298, EC 4.1.3.43). Catalysed by 4-hydroxy-2-oxovalerate/4-hydroxy-2-oxohexanoate aldolase: GEM_4109, GEM_5401.
14. Propanal <=> Propanoyl-CoA. Propanal + NAD+ + CoA <=> Propanoyl-CoA + NADH + H+ (R09097, EC 1.2.1.87). Catalysed by acetaldehyde/propanal dehydrogenase: GEM_4110, GEM_5402.

## Reaction sequence 4
1. Acetyl-CoA + Oxaloacetate <=> Citrate. Citrate + CoA <=> Acetyl-CoA + H2O + Oxaloacetate (R00351, EC 2.3.3.1, 2.3.3.5). Catalysed by citrate synthase: GEM_0896, GEM_4815, GEM_4968; 2-methylcitrate synthase: GEM_5707.
2. Citrate <=> Isocitrate. Citrate <=> cis-Aconitate + H2O (R01325, EC 4.2.1.3). Catalysed by aconitate hydratase: GEM_4826. Then: Isocitrate <=> cis-Aconitate + H2O (R01900, EC 4.2.1.3). Catalysed by aconitate hydratase: GEM_4826. Alternatively: Citrate <=> Isocitrate (R01324, EC 4.2.1.3). Catalysed by aconitate hydratase: GEM_4826.
3. Isocitrate <=> 2-Oxoglutarate. Isocitrate + NADP+ <=> Oxalosuccinate + NADPH + H+ (R01899, EC 1.1.1.42). Catalysed by isocitrate dehydrogenase: GEM_0906, GEM_0907. Then: Oxalosuccinate <=> 2-Oxoglutarate + CO2 (R00268, EC 1.1.1.42). Catalysed by isocitrate dehydrogenase: GEM_0906, GEM_0907. Alternatively: Isocitrate + NADP+ <=> 2-Oxoglutarate + CO2 + NADPH + H+ (R00267, EC 1.1.1.42). Catalysed by isocitrate dehydrogenase: GEM_0906, GEM_0907.
4. 2-Oxoglutarate + Enzyme N6-(lipoyl)lysine => [Dihydrolipoyllysine-residue succinyltransferase] S-succinyldihydrolipoyllysine. 2-Oxoglutarate + Thiamin diphosphate <=> 3-Carboxy-1-hydroxypropyl-ThPP + CO2 (R00621, EC 1.2.4.2). Catalysed by 2-oxoglutarate dehydrogenase E1 component: GEM_1925. Then: 3-Carboxy-1-hydroxypropyl-ThPP + Enzyme N6-(lipoyl)lysine <=> [Dihydrolipoyllysine-residue succinyltransferase] S-succinyldihydrolipoyllysine + Thiamin diphosphate (R03316, EC 1.2.4.2). Catalysed by 2-oxoglutarate dehydrogenase E1 component: GEM_1925. Alternatively: 2-Oxoglutarate + Enzyme N6-(lipoyl)lysine <=> [Dihydrolipoyllysine-residue succinyltransferase] S-succinyldihydrolipoyllysine + CO2 (R01700, EC 1.2.4.2). Catalysed by 2-oxoglutarate dehydrogenase E1 component: GEM_1925.
5. [Dihydrolipoyllysine-residue succinyltransferase] S-succinyldihydrolipoyllysine => Succinyl-CoA + Enzyme N6-(dihydrolipoyl)lysine. Succinyl-CoA + Enzyme N6-(dihydrolipoyl)lysine <=> CoA + [Dihydrolipoyllysine-residue succinyltransferase] S-succinyldihydrolipoyllysine (R02570, EC 2.3.1.61). Catalysed by 2-oxoglutarate dehydrogenase E2 component (dihydrolipoamide succinyltransferase): GEM_1924.
6. Enzyme N6-(dihydrolipoyl)lysine <=> Enzyme N6-(lipoyl)lysine. Enzyme N6-(dihydrolipoyl)lysine + NAD+ <=> Enzyme N6-(lipoyl)lysine + NADH + H+ (R07618, EC 1.8.1.4). Catalysed by dihydrolipoyl dehydrogenase: GEM_1293, GEM_1923, GEM_2214.
7. Succinyl-CoA <=> Succinate. ATP + Succinate + CoA <=> ADP + Orthophosphate + Succinyl-CoA (R00405, EC 6.2.1.5). Catalysed by succinyl-CoA synthetase alpha subunit: GEM_0789; succinyl-CoA synthetase beta subunit: GEM_0788. Alternatively: Succinyl-CoA + Acetate <=> Acetyl-CoA + Succinate (R10343, EC 2.8.3.18). Catalysed by succinyl-CoA:acetate CoA-transferase: GEM_4490.
8. Succinate <=> Fumarate. Quinone + Succinate <=> Hydroquinone + Fumarate (R02164, EC 1.3.5.1). Catalysed by succinate dehydrogenase flavoprotein subunit: GEM_4818; succinate dehydrogenase iron-sulfur subunit: GEM_4817; succinate dehydrogenase cytochrome b subunit: GEM_4820; succinate dehydrogenase membrane anchor subunit: GEM_4819.
9. Fumarate <=> (S)-Malate. (S)-Malate <=> Fumarate + H2O (R01082, EC 4.2.1.2). Catalysed by fumarate hydratase, class I: GEM_1221; fumarate hydratase, class II: GEM_2430.
10. (S)-Malate <=> Oxaloacetate. (S)-Malate + NAD+ <=> Oxaloacetate + NADH + H+ (R00342, EC 1.1.1.37). Catalysed by malate dehydrogenase: GEM_4822. Alternatively: (S)-Malate + Quinone <=> Oxaloacetate + Hydroquinone (R00361, EC 1.1.5.4). Catalysed by malate dehydrogenase (quinone): GEM_5392.

## Reaction sequence 5 (genes listed for only part of it)
1. GTP <=> Formamidopyrimidine nucleoside triphosphate. GTP + H2O <=> Formamidopyrimidine nucleoside triphosphate (R00428, EC 3.5.4.16). Catalysed by GTP cyclohydrolase IA: GEM_5531; GTP cyclohydrolase IB: GEM_4870.
2. Formamidopyrimidine nucleoside triphosphate <=> 2,5-Diaminopyrimidine nucleoside triphosphate. Formamidopyrimidine nucleoside triphosphate + H2O <=> 2,5-Diaminopyrimidine nucleoside triphosphate + Formate (R05046, EC 3.5.4.16). Catalysed by GTP cyclohydrolase IA: GEM_5531; GTP cyclohydrolase IB: GEM_4870.
3. 2,5-Diaminopyrimidine nucleoside triphosphate <=> 2,5-Diamino-6-(5'-triphosphoryl-3',4'-trihydroxy-2'-oxopentyl)-amino-4-oxopyrimidine (R05048, EC 3.5.4.16). Catalysed by GTP cyclohydrolase IA: GEM_5531; GTP cyclohydrolase IB: GEM_4870.
4. 2,5-Diamino-6-(5'-triphosphoryl-3',4'-trihydroxy-2'-oxopentyl)-amino-4-oxopyrimidine <=> 7,8-Dihydroneopterin 3'-triphosphate. 7,8-Dihydroneopterin 3'-triphosphate + H2O <=> 2,5-Diamino-6-(5'-triphosphoryl-3',4'-trihydroxy-2'-oxopentyl)-amino-4-oxopyrimidine (R04639, EC 3.5.4.16). Catalysed by GTP cyclohydrolase IA: GEM_5531; GTP cyclohydrolase IB: GEM_4870.
5. 7,8-Dihydroneopterin 3'-triphosphate <=> Dihydroneopterin phosphate. 7,8-Dihydroneopterin 3'-triphosphate + H2O <=> Dihydroneopterin phosphate + Diphosphate (R04638, EC 3.6.1.67). Catalysed by dihydroneopterin triphosphate diphosphatase: GEM_0717.
6. Dihydroneopterin phosphate <=> 7,8-Dihydroneopterin. Reaction R04621. No gene is listed for this step.
Alternative to steps 5-6: 7,8-Dihydroneopterin 3'-triphosphate <=> 7,8-Dihydroneopterin. 7,8-Dihydroneopterin 3'-triphosphate + 3 H2O <=> 7,8-Dihydroneopterin + 3 Orthophosphate (R04620, EC 3.1.3.1). Catalysed by alkaline phosphatase: GEM_5330, GEM_5331.
7. 7,8-Dihydroneopterin <=> 6-(Hydroxymethyl)-7,8-dihydropterin. 7,8-Dihydroneopterin <=> Glycolaldehyde + 6-(Hydroxymethyl)-7,8-dihydropterin (R03504, EC 4.1.2.25). Catalysed by 7,8-dihydroneopterin aldolase/epimerase/oxygenase: GEM_0462, GEM_3306.
8. 6-(Hydroxymethyl)-7,8-dihydropterin <=> 6-Hydroxymethyl-7,8-dihydropterin diphosphate. ATP + 6-(Hydroxymethyl)-7,8-dihydropterin <=> AMP + 6-Hydroxymethyl-7,8-dihydropterin diphosphate (R03503, EC 2.7.6.3). Catalysed by 2-amino-4-hydroxy-6-hydroxymethyldihydropteridine diphosphokinase: GEM_2768.
9. From the product of step 7: 6-(Hydroxymethyl)-7,8-dihydropterin <=> Dihydropteroate. 6-(Hydroxymethyl)-7,8-dihydropterin + 4-Aminobenzoate <=> Dihydropteroate + H2O (R03066, EC 2.5.1.15). Catalysed by dihydropteroate synthase: GEM_2156.
10. From the product of step 8: 6-Hydroxymethyl-7,8-dihydropterin diphosphate <=> Dihydropteroate. 6-Hydroxymethyl-7,8-dihydropterin diphosphate + 4-Aminobenzoate <=> Diphosphate + Dihydropteroate (R03067, EC 2.5.1.15). Catalysed by dihydropteroate synthase: GEM_2156.
11. Dihydropteroate <=> Dihydrofolate. ATP + Dihydropteroate + L-Glutamate <=> ADP + Orthophosphate + Dihydrofolate (R02237, EC 6.3.2.12, 6.3.2.17). Catalysed by dihydrofolate synthase / folylpolyglutamate synthase: GEM_4799.
12. Dihydrofolate <=> Tetrahydrofolate. Tetrahydrofolate + NAD+ <=> Dihydrofolate + NADH + H+ (R00936, EC 1.5.1.3). Catalysed by dihydrofolate reductase: GEM_2438. Alternatively: Tetrahydrofolate + NADP+ <=> Dihydrofolate + NADPH + H+ (R00939, EC 1.5.1.3). Catalysed by dihydrofolate reductase: GEM_2438.

## Reaction sequence 6
1. 5-Phospho-alpha-D-ribose 1-diphosphate + L-Glutamine <=> 5-Phosphoribosylamine. 5-Phosphoribosylamine + Diphosphate + L-Glutamate <=> L-Glutamine + 5-Phospho-alpha-D-ribose 1-diphosphate + H2O (R01072, EC 2.4.2.14). Catalysed by amidophosphoribosyltransferase: GEM_4796.
2. 5-Phosphoribosylamine <=> 5'-Phosphoribosylglycinamide. ATP + 5-Phosphoribosylamine + Glycine <=> ADP + Orthophosphate + 5'-Phosphoribosylglycinamide (R04144, EC 6.3.4.13). Catalysed by phosphoribosylamine---glycine ligase: GEM_1115.
3. 5'-Phosphoribosylglycinamide <=> 5'-Phosphoribosyl-N-formylglycinamide. 10-Formyltetrahydrofolate + 5'-Phosphoribosylglycinamide <=> Tetrahydrofolate + 5'-Phosphoribosyl-N-formylglycinamide (R04325, EC 2.1.2.2). Catalysed by phosphoribosylglycinamide formyltransferase 1: GEM_0920. Alternatively: Formate + ATP + 5'-Phosphoribosylglycinamide <=> ADP + Orthophosphate + 5'-Phosphoribosyl-N-formylglycinamide (R06974, EC 6.3.1.21). Catalysed by phosphoribosylglycinamide formyltransferase 2: GEM_1087.
4. 5'-Phosphoribosyl-N-formylglycinamide <=> 2-(Formamido)-N1-(5'-phosphoribosyl)acetamidine. ATP + 5'-Phosphoribosyl-N-formylglycinamide + L-Glutamine + H2O <=> ADP + Orthophosphate + 2-(Formamido)-N1-(5'-phosphoribosyl)acetamidine + L-Glutamate (R04463, EC 6.3.5.3). Catalysed by phosphoribosylformylglycinamidine synthase: GEM_1513.

This pathway is Metabolic pathways - Burkholderia cepacia GG4.
KEGG pathway bct01100
Class: Pathway map
